One subsystem of m9-EX_glc_e7.44-EX_h2o2_e0.5-oxidative_stress_60minContext_Model (extrevaro/e-merlin), a genome-scale metabolic model of Pseudomonas putida KT2440: 9 reactions and 17 genes.
The model file names no subsystems; reactions are grouped by the subsystem or pathway that their identifiers have in BiGG, VMH, KEGG or MetaCyc, so a group may be only a fragment of its pathway.

reaction | equation | compartment | EC | gene rule | PMID
Fumarase | Fumarate + H2O ⇌ L-Malate | cytosol | 4.2.1.2 | PP_0897 or PP_0944 or PP_1755 | -
Malate dehydrogenase | L-Malate + NAD+ ⇌ H+ + Oxaloacetate + NADH | cytosol | 1.1.1.299, 1.1.1.37 | PP_0654 | -
Citrate synthase | Acetyl-CoA + H2O + Oxaloacetate → Citrate + CoA + H+ | cytosol | 2.3.3.1, 2.3.3.16, 2.3.3.3 | PP_4194 | -
Aconitase (half-reaction A, Citrate hydro-lyase) | Citrate ⇌ Cis-Aconitate + H2O | cytosol | 4.2.1.3 | PP_2112 or PP_2339 | -
Aconitase (half-reaction B, Isocitrate hydro-lyase) | Cis-Aconitate + H2O ⇌ Isocitrate | cytosol | 4.2.1.3 | PP_2112 or PP_2339 | -
Isocitrate dehydrogenase (NADP) | Isocitrate + NADP+ ⇌ 2-Oxoglutarate + CO2 + NADPH | cytosol | 1.1.1.42 | PP_4011 or PP_4012 | -
2-Oxogluterate dehydrogenase | 2-Oxoglutarate + CoA + NAD+ → CO2 + NADH + Succinyl-CoA | cytosol | 1.2.1.52, 1.2.4.2, 1.8.1.4 | PP_4187 and PP_4188 and PP_4189 | -
Succinyl-CoA synthetase (ADP-forming) | ATP C10H12N5O13P3 + CoA + Succinate ⇌ ADP C10H12N5O10P2 + Phosphate + Succinyl-CoA | cytosol | 6.2.1.5 | PP_4185 and PP_4186 | -
Malate dehydrogenase (ubiquinone 8 as acceptor) | L-Malate + Ubiquinone-8 → Oxaloacetate + Ubiquinol-8 | cytosol | - | PP_0751 or PP_1251 or PP_2925 | -

Genes: PP_2112, PP_2339, PP_4194, PP_0897, PP_0944, PP_1755, PP_4011, PP_4012, PP_0654, PP_0751, PP_1251, PP_2925, PP_4185, PP_4186, PP_4187, PP_4188, PP_4189

Subsystem: Citric Acid Cycle